Phosphatidylcholine Biosynthesis PC(20:2(11Z,14Z)/20:4(8Z,11Z,14Z,17Z)) (SMP0014639, PW015510)

Organism: Homo sapiens
Category: Metabolite Pathway / Metabolic

Description
Phosphatidylcholines (PC) are a class of phospholipids that incorporate a phosphocholine headgroup into a diacylglycerol backbone. They are the most abundant phospholipid in eukaryotic cell membranes and has both structural and signalling roles. In eukaryotes, there exist two phosphatidylcholine biosynthesis pathways: the Kennedy pathway and the methylation pathway. The Kennedy pathway begins with the direct phosphorylation of free choline into phosphocholine followed by conversion into CDP-choline and subsequently phosphatidylcholine. It is the major synthesis route in animals. The methylation pathway involves the 3 successive methylations of phosphatidylethanolamine to form phosphatidylcholine. The first reaction of the Kennedy pathway involves the cytosol-localized enzyme choline/ethanolamine kinase catalyzing the conversion of choline into phosphocholine. Second, choline-phosphate cytidylyltransferase, localized to the endoplasmic reticulum membrane, catalyzes the conversion of phosphocholine to CDP-choline. Last, choline/ethanolaminephosphotransferase catalyzes phosphatidylcholine biosynthesis from CDP-choline. It requires either magnesium or manganese ions as cofactors. A parallel Kennedy pathway forms phosphatidylethanolamine from ethanolamine - the only difference being a different enzyme, ethanolamine-phosphate cytidylyltransferase, catalyzing the second step. Phosphatidylethanolamine is also synthesized from phosphatidylserine in the mitochondrial membrane by phosphatidylserine decarboxylase. Phosphatidylethanolamine funnels into the methylation pathway in which phosphatidylethanolamine N-methyltransferase (PEMT) then catalyzes three sequential N-methylation steps to convert phosphatidylethanolamine to phosphatidylcholine. PEMT uses S-adenosyl-L-methionine as a methyl donor.

Steps
1. Ethanolamine + Adenosine triphosphate => Adenosine diphosphate + Hydrogen Ion + O-Phosphoethanolamine; catalyst: Choline kinase alpha (CHKA); EC 2.7.1.82
2. Cytidine triphosphate + O-Phosphoethanolamine => CDP-Ethanolamine + Pyrophosphate; catalyst: Ethanolamine-phosphate cytidylyltransferase (PCYT2); EC 2.7.7.14
3. CDP-Ethanolamine + DG(20:2(11Z,14Z)/20:4(8Z,11Z,14Z,17Z)/0:0) => Cytidine monophosphate + PE(20:2(11Z,14Z)/20:4(8Z,11Z,14Z,17Z)); catalyst: Choline/ethanolaminephosphotransferase 1 (CEPT1)
4. PE(20:2(11Z,14Z)/20:4(8Z,11Z,14Z,17Z)) + S-Adenosylmethionine => S-Adenosylhomocysteine + PE-NMe(20:2(11Z,14Z)/20:4(8Z,11Z,14Z,17Z)); catalyst: Phosphatidylethanolamine N-methyltransferase (PEMT)
5. PE-NMe(20:2(11Z,14Z)/20:4(8Z,11Z,14Z,17Z)) + S-Adenosylmethionine => PE-NMe2(20:2(11Z,14Z)/20:4(8Z,11Z,14Z,17Z)) + S-Adenosylhomocysteine; catalyst: Phosphatidylethanolamine N-methyltransferase (PEMT); EC 2.1.1.71
6. PE-NMe2(20:2(11Z,14Z)/20:4(8Z,11Z,14Z,17Z)) + S-Adenosylmethionine => S-Adenosylhomocysteine + PC(20:2(11Z,14Z)/20:4(8Z,11Z,14Z,17Z)); catalyst: Phosphatidylethanolamine N-methyltransferase (PEMT); EC 2.1.1.71
7. Choline + Adenosine triphosphate => Adenosine diphosphate + Phosphorylcholine; catalyst: Choline kinase alpha (CHKA)
8. Cytidine triphosphate + Phosphorylcholine => CDP-Choline + Pyrophosphate; catalyst: Choline-phosphate cytidylyltransferase A (PCYT1A); EC 2.7.7.15
9. DG(20:2(11Z,14Z)/20:4(8Z,11Z,14Z,17Z)/0:0) + CDP-Choline => Cytidine monophosphate + Hydrogen Ion + PC(20:2(11Z,14Z)/20:4(8Z,11Z,14Z,17Z)); catalyst: Choline/ethanolaminephosphotransferase 1 (CEPT1)
10. PS(20:2(11Z,14Z)/20:4(8Z,11Z,14Z,17Z)) => Carbon dioxide + PE(20:2(11Z,14Z)/20:4(8Z,11Z,14Z,17Z)); catalyst: Phosphatidylserine decarboxylase proenzyme (PISD)

Proteins
Phosphatidylethanolamine N-methyltransferase (PEMT, Q9UBM1); Phosphatidylserine decarboxylase proenzyme (PISD, Q9UG56); Ethanolamine-phosphate cytidylyltransferase (PCYT2, Q99447); Choline/ethanolaminephosphotransferase 1 (CEPT1, Q9Y6K0); Choline kinase alpha (CHKA, P35790); Choline-phosphate cytidylyltransferase A (PCYT1A, P49585)

Metabolites
Adenosine diphosphate; Adenosine triphosphate; CDP-Choline; CDP-Ethanolamine; Carbon dioxide; Choline; Cytidine monophosphate; Cytidine triphosphate; DG(20:2(11Z,14Z)/20:4(8Z,11Z,14Z,17Z)/0:0); Ethanolamine; Hydrogen Ion; O-Phosphoethanolamine; PC(20:2(11Z,14Z)/20:4(8Z,11Z,14Z,17Z)); PE(20:2(11Z,14Z)/20:4(8Z,11Z,14Z,17Z)); PE-NMe(20:2(11Z,14Z)/20:4(8Z,11Z,14Z,17Z)); PE-NMe2(20:2(11Z,14Z)/20:4(8Z,11Z,14Z,17Z)); PS(20:2(11Z,14Z)/20:4(8Z,11Z,14Z,17Z)); Phosphorylcholine; Pyrophosphate; S-Adenosylhomocysteine; S-Adenosylmethionine

References
PMID 19915674, PMID 22791820, PMID 10893425, PMID 24387990, PMID 24387991, PMID 7918629, PMID 9083101, PMID 14702039